Anaplerotic Reactions in an organism or community that the file does not name
Subsystem of CP053697 (sDiegoMart/coralme), a genome-scale metabolic model of an organism or community that the file does not name. It holds 7 reactions and 6 genes.
The model file names no subsystems; reactions are grouped by the subsystem or pathway that their identifiers have in BiGG, VMH, KEGG or MetaCyc, so a group may be only a fragment of its pathway.

reaction | equation | compartment | EC | gene rule | PMID
Isocitrate lyase | Isocitrate -> Succinate + Glyoxylate | cytosol | 4.1.3.1 | G_PA14_30050 | -
Malate synthase | H2O + Acetyl-CoA + Glyoxylate -> H+ + CoA + L-Malate | cytosol | 2.3.3.9 | G_PA14_06290 | -
Malic enzyme (NAD) | NAD+ + L-Malate -> NADH + Pyruvate + CO2 | cytosol | 1.1.1.38, 1.1.1.39, 1.1.1.40 | G_PA14_66680 | -
Malic enzyme (NADP) | NADP+ + L-Malate -> NADPH + Pyruvate + CO2 | cytosol | 1.1.1.40 | G_PA14_66680 | -
Inorganic diphosphatase | H2O + Diphosphate -> 2 Phosphate + H+ | cytosol | 3.6.1.1 | G_PA14_11690 | -
Phosphoenolpyruvate carboxylase | H2O + CO2 + Phosphoenolpyruvate -> Phosphate + H+ + Oxaloacetate | cytosol | 4.1.1.31 | G_PA14_16690 | -
Phosphoenolpyruvate carboxykinase | ATP + Oxaloacetate -> ADP + CO2 + Phosphoenolpyruvate | cytosol | 4.1.1.49 | G_PA14_68580 | -